Exchange and demand reactions in Pseudomonas aeruginosa
Subsystem of Pseudomonas_aeruginosa_F9670_SEED_model (liaochen1988/Source_code_for_Pseudomonas_Metabolomics_Paper), a genome-scale metabolic model of Pseudomonas aeruginosa. It holds 93 reactions.

Boundary reactions, extracellular_0, both ways: H+; Fumarate; Urea; Succinate; L-methionine R-oxide; Pb; Glycine; PPi; Salicin; L-Proline; Na+; Cd2+; Cbl; L-Lysine; Cadaverine; GLUM; D-Fructose; H2O; L-Glutamate; Ubiquinone-8; Ubiquinol-8; Cu2+; Glycerol-3-phosphate; D-Mannitol; (R)-3-Hydroxybutanoate; NH3; L-Arginine; Ornithine; hexanesulfonate; Malonate; Maltose; Nicotinamide ribonucleotide; Glycerol; GABA; L-Methionine; Zn2+; Palmitate; L-Histidine; Sucrose; ethanesulfonate; Dulcose; Taurine; D-Serine; Spermidine; L-Serine; D-Methionine; N-Acetyl-D-glucosamine; L-Alanine; Ursin; Putrescine; XAN; Allantoin; Sorbitol; D-Alanine; Cytosine; Mg; K+; D-Mannose; Thiamin; L-Lactate; Isethionate; butanesulfonate; Phosphate; L-Tryptophan; Sulfate; fe3; Myristic acid; Mn2+; Co2+; L-Methionine S-oxide; Hg2+; Aminoethanol; L-Cysteate; D-Glucose; MOPS; TRHL; HYXN; Sulfoacetate; H2S2O3; L-Tyrosine; O2; Choline; methanesulfonate; Uracil; ocdca; L-Phenylalanine; L-Malate; CO2; Cl-; 4-Hydroxy-benzylalcohol; Ca2+.
Boundary reactions, cytosol_0, both ways: glycogen(n-1); Biomass.